AGORA2 Helicobacter pylori Hp P 4: Bile acid metabolism
Organism: Helicobacter pylori Hp P 4
3 reactions and 1 gene.
Reactions are grouped by the subsystem they have in other AGORA2 strains.

- 7alpha,12alpha-Dihydroxy-3-oxochol-4-enoate ⇌ Water + 12alpha-Hydroxy-3-oxochola-4,6-dienoate in the cytoplasm. 7alpha,12alpha-dihydroxy-3-oxochol-4-enoate hydro-lyase, encoded by WP_000955604.1.
- Glycodeoxycholic Acid + Water → deoxycholic acid + Glycine + proton in the periplasm. Glycodeoxycholate hydrolysis by bile salt hydrolase (EC 3.5.1.24), periplasmatic, no gene assigned.
- Water + Taurodeoxycholic acid → deoxycholic acid + Taurine in the periplasm. Taurodeoxycholate hydrolysis by bile salt hydrolase (EC 3.5.1.24), periplasmatic, no gene assigned.